AGORA2 Acinetobacter calcoaceticus subsp anitratus XM1570: Vitamin B2 metabolism
Organism: Acinetobacter calcoaceticus subsp anitratus XM1570
13 reactions and 22 genes.

1. 3,4-Dihydroxy-2-butanone-4-phosphate synthase (DB4PS), EC 4.1.99.12
   D-ribulose 5-phosphate(2-) -> 3,4-dihydroxy-2-butanone 4-phosphate + Formate + proton  (cytosol)
   Genes: 1235833.3."1362_6.peg or 1235833.3.2510_6".peg

2. riboflavin synthase (RBFSa), EC 2.5.1.9
   4-(1-D-Ribitylamino)-5-aminouracil + 3,4-dihydroxy-2-butanone 4-phosphate -> 6,7-Dimethyl-8-(1-D-ribityl)lumazine + 2 Water + hydrogenphosphate  (cytosol)
   Genes: 1235833.3.2511_8.peg

3. riboflavin synthase (RBFSb), EC 2.5.1.9
   2 6,7-Dimethyl-8-(1-D-ribityl)lumazine -> 4-(1-D-Ribitylamino)-5-aminouracil + Riboflavin  (cytosol)
   Genes: 1235833.3.2645_10.peg

4. Riboflavin Kinase (RBFK), EC 2.7.1.26
   ATP + Riboflavin -> ADP + FMN + proton  (cytosol)
   Genes: 1235833.3.3539_17_19.peg

5. FMN Adenylyltransferase (FMNAT), EC 2.7.7.2
   ATP + FMN + proton -> Flavin adenine dinucleotide oxidized + Diphosphate  (cytosol)
   Genes: 1235833.3.3539_17_19.peg

6. FMN reductase (FMNRx), EC 1.5.1.29
   FMN + proton + Nicotinamide adenine dinucleotide - reduced -> Reduced FMN + Nicotinamide adenine dinucleotide  (cytosol)
   Genes: WP_002122062.1 or WP_005803991.1 or B855_RS13285

7. diaminohydroxyphosphoribosylaminopryrimidine deaminase (25drapp) (DHPPDA2), EC 3.5.4.26
   2,5-Diamino-6-(ribosylamino)-4-(3H)-pyrimidinone 5-phosphate + Water + proton -> 5-Amino-6-(5-phosphoribosylamino)uracil + Ammonium  (cytosol)
   Genes: 1235833.3.2643_2_5.peg

8. 5-amino-6-(5-phosphoribosylamino)uracil reductase (APRAUR), EC 1.1.1.193
   5-Amino-6-(5-phosphoribosylamino)uracil + proton + Nicotinamide adenine dinucleotide phosphate - reduced -> 5-Amino-6-(5-phosphoribitylamino)uracil + Nicotinamide adenine dinucleotide phosphate  (cytosol)
   Genes: 1235833.3.2643_2_5.peg

9. pyrimidine phosphatase (PMDPHT), EC 3.1.3.-
   5-Amino-6-(5-phosphoribitylamino)uracil + Water -> 4-(1-D-Ribitylamino)-5-aminouracil + hydrogenphosphate  (cytosol)
   Genes: WP_017481308.1

10. GTP cyclohydrolase II (GTPCII), EC 3.5.4.25
   GTP + 3 Water -> 2,5-Diamino-6-hydroxy-4-(5-phosphoribosylamino)-pyrimidine + Formate + 2 proton + Diphosphate  (cytosol)
   Genes: 1235833.3."2214.peg or 1235833.3.2510_6.peg or 1235833.3.3571".peg

11. diaminohydroxyphosphoribosylaminopyrimidine deaminase (DHPPDA), EC 3.5.4.26
   2,5-Diamino-6-hydroxy-4-(5-phosphoribosylamino)-pyrimidine + Water + proton -> 5-Amino-6-(5-phosphoribosylamino)uracil + Ammonium  (cytosol)
   Genes: (B855_RS14370 and (B855_RS14370 or WP_017481193.1)) or (B855_RS06850 or WP_017481214.1)

12. GTP diphosphokinase (GTPDPK), EC 2.7.6.5
   ATP + GTP -> AMP + Guanosine 3-diphosphate 5-triphosphate + proton  (cytosol)
   Genes: B855_RS19265 or B855_RS12525 or WP_017482389.1

13. 5-Nucleotidase (dTMP) (NTD5_a), EC 3.1.3.35, 3.1.3.5, 3.1.3.89
   Water + NMN -> hydrogenphosphate + N-Ribosylnicotinamide  (cytosol)
   Genes: B855_RS06360 or B855_RS16520

Genes: 1235833.3.2643_2_5.peg, 1235833.3."1362_6.peg, 1235833.3.2510_6".peg, B855_RS14370, WP_017481193.1, B855_RS06850, WP_017481214.1, 1235833.3.3539_17_19.peg, WP_002122062.1, WP_005803991.1, B855_RS13285, 1235833.3."2214.peg, 1235833.3.2510_6.peg, 1235833.3.3571".peg, B855_RS19265, B855_RS12525, WP_017482389.1, B855_RS06360, B855_RS16520, WP_017481308.1, 1235833.3.2511_8.peg, 1235833.3.2645_10.peg